iECs_1301_b (domvie/RobustQ): Tyrosine, Tryptophan, and Phenylalanine Metabolism
Organism: an organism or community that the file does not name
21 reactions and 22 genes.

reaction | equation | compartment | EC | gene rule | PMID
3-deoxy-D-arabino-heptulosonate 7-phosphate synthetase | D-Erythrose 4-phosphate + H2O + Phosphoenolpyruvate => 2-Dehydro-3-deoxy-D-arabino-heptonate 7-phosphate + Phosphate | cytoplasm | 2.5.1.54 | ECs3464 or ECs0782 or ECs2411 | -
3-dehydroquinate synthase | 2-Dehydro-3-deoxy-D-arabino-heptonate 7-phosphate => Phosphate + 3-Dehydroquinate | cytoplasm | 4.2.3.4 | ECs4231 | -
3-dehydroquinate dehydratase, irreversible | 3-Dehydroquinate => 3-Dehydroshikimate + H2O | cytoplasm | 4.2.1.10 | ECs2400 | -
shikimate dehydrogenase | 3-Dehydroshikimate + H+ + NADPH <=> Shikimate + NADP+ | cytoplasm | 1.1.1.25, 1.1.1.282 | ECs2399 or ECs4147 | -
shikimate kinase | Shikimate + ATP => Shikimate 5-phosphate + ADP + H+ | cytoplasm | 2.7.1.71 | ECs4232 or ECs0438 | -
3-phosphoshikimate 1-carboxyvinyltransferase | Shikimate 5-phosphate + Phosphoenolpyruvate <=> Phosphate + 5-O-(1-Carboxyvinyl)-3-phosphoshikimate | cytoplasm | 2.5.1.19 | ECs0991 | -
chorismate synthase | 5-O-(1-Carboxyvinyl)-3-phosphoshikimate => Phosphate + chorismate | cytoplasm | 4.2.3.5 | ECs3213 | -
anthranilate synthase | chorismate + L-Glutamine => Pyruvate + H+ + Anthranilate + L-Glutamate | cytoplasm | 4.1.3.27 | ECs1835 and ECs1836 | -
anthranilate phosphoribosyltransferase | Anthranilate + 5-Phospho-alpha-D-ribose 1-diphosphate => N-(5-Phospho-D-ribosyl)anthranilate + Diphosphate | cytoplasm | 2.4.2.18 | ECs1835 | -
phosphoribosylanthranilate isomerase (irreversible) | N-(5-Phospho-D-ribosyl)anthranilate => 1-(2-Carboxyphenylamino)-1-deoxy-D-ribulose 5-phosphate | cytoplasm | 5.3.1.24 | ECs1834 | -
indole-3-glycerol-phosphate synthase | 1-(2-Carboxyphenylamino)-1-deoxy-D-ribulose 5-phosphate + H+ => CO2 + C'-(3-Indolyl)-glycerol 3-phosphate + H2O | cytoplasm | 4.1.1.48 | ECs1834 | -
tryptophan synthase (indoleglycerol phosphate) | L-Serine + C'-(3-Indolyl)-glycerol 3-phosphate => H2O + L-Tryptophan + Glyceraldehyde 3-phosphate | cytoplasm | 4.2.1.20 | ECs1832 and ECs1833 | -
Tryptophanase (L-tryptophan) | L-Tryptophan + H2O <=> Indole + Pyruvate + Ammonium | cytoplasm | 4.1.99.1 | ECs4645 | -
tryptophan synthase (indole) | Indole + L-Serine => L-Tryptophan + H2O | cytoplasm | 4.2.1.122, 4.2.1.20 | ECs1832 and ECs1833 | -
tryptophan synthase (indoleglycerol phosphate) | C'-(3-Indolyl)-glycerol 3-phosphate => Indole + Glyceraldehyde 3-phosphate | cytoplasm | 4.1.2.8, 4.2.1.20 | ECs1832 and ECs1833 | -
phenylalanine transaminase | Phenylpyruvate + L-Glutamate <=> 2-Oxoglutarate + L-Phenylalanine | cytoplasm | 2.6.1.1, 2.6.1.5, 2.6.1.57 | ECs5036 or ECs1011 or ECs4704 | -
tyrosine transaminase | 3-(4-Hydroxyphenyl)pyruvate + L-Glutamate <=> 2-Oxoglutarate + L-Tyrosine | cytoplasm | 2.6.1.1, 2.6.1.5, 2.6.1.57 | ECs5036 or ECs1011 | -
chorismate mutase | chorismate => Prephenate | cytoplasm | 5.4.99.5 | ECs3462 or ECs3463 | -
prephenate dehydrogenase | NAD+ + Prephenate => NADH + 3-(4-Hydroxyphenyl)pyruvate + CO2 | cytoplasm | 1.3.1.12 | ECs3463 | -
prephenate dehydratase | Prephenate + H+ => H2O + Phenylpyruvate + CO2 | cytoplasm | 4.2.1.51, 4.2.1.91 | ECs3462 | -
Quinate dehydrogenase | 3-Dehydroquinate + 2 H+ + NADH <=> NAD+ + Quinate | cytoplasm | 1.1.1.24, 1.1.1.282 | ECs2399 | -

Genes: ECs1835, ECs1836, ECs3462, ECs3463, ECs3213, ECs3464, ECs0782, ECs2411, ECs4231, ECs2400, ECs1834, ECs5036, ECs1011, ECs4704, ECs0991, ECs2399, ECs4147, ECs4232, ECs0438, ECs4645, ECs1832, ECs1833